Pathway: Phosphonate and phosphinate metabolism - Clostridium botulinum A2
KEGG pathway cby00440
Organism: Clostridium botulinum A2 (Prokaryotes > Bacteria > Clostridia > Clostridium)
The steps and any description are KEGG's general ones. This genome's genes are matched to them by orthology.
Class: Metabolism > Metabolism of other amino acids

## Reactions
alpha-D-Ribose 1,2-cyclic phosphate 5-phosphate => D-Ribose 2,5-bisphosphate. alpha-D-Ribose 1,2-cyclic phosphate 5-phosphate + H2O <=> D-Ribose 2,5-bisphosphate (R10972, EC 3.1.4.57). Catalysed by phosphoribosyl 1,2-cyclic phosphate 1,2-diphosphodiesterase: CLM_0769.
D-Ribose 2,5-bisphosphate => D-Ribose 5-phosphate. D-Ribose 2,5-bisphosphate + H2O <=> D-Ribose 5-phosphate + Orthophosphate (R10973, EC 3.1.4.57). Catalysed by phosphoribosyl 1,2-cyclic phosphate 1,2-diphosphodiesterase: CLM_0769.
